Model Exported from COBRA Toolbox (emilpaulitz/PCM): lipid remodeling, cold stress (part 1 of 3)
Organism: an organism or community that the file does not name
304 reactions and 2 genes.

1. phytyl ester synthase (PES_pg100_EXP_1), EC 2.3.1.-
   [FA0706] 18:1(9Z)-acp [Oleoyl-(acyl-carrier-protein)] [chloroplast] + [GL0201] DG(16:2(7Z,10Z)/16:2(7Z,10Z)) [chloroplastMembrane] => holo-[acyl-carrier-protein] [chloroplast] + [GL0301] TG(16:2(7Z,10Z)_16:2(7Z,10Z)_18:1(9Z)) [plastoglobuli]
   Genes: ATBur_0_1G49650

2. phytyl ester synthase (PES_pg100_EXP_2), EC 2.3.1.-
   [FA0706] 18:1(9Z)-acp [Oleoyl-(acyl-carrier-protein)] [chloroplast] + [GL0201] DG(16:2(7Z,10Z)/16:2(7Z,10Z)) [chloroplastMembrane] => holo-[acyl-carrier-protein] [chloroplast] + [GL0301] TG(16:2(7Z,10Z)_16:2(7Z,10Z)_18:1(9Z)) [plastoglobuli]
   Genes: ATBur_0_3G35840

3. phytyl ester synthase (PES_pg101_EXP_1), EC 2.3.1.-
   [FA0706] 18:1(9Z)-acp [Oleoyl-(acyl-carrier-protein)] [chloroplast] + [GL0201] DG(16:2(7Z,10Z)/16:3(7Z,10Z,13Z)) [chloroplastMembrane] => holo-[acyl-carrier-protein] [chloroplast] + [GL0301] TG(16:2(7Z,10Z)_16:3(7Z,10Z,13Z)_18:1(9Z)) [plastoglobuli]
   Genes: ATBur_0_1G49650

4. phytyl ester synthase (PES_pg101_EXP_2), EC 2.3.1.-
   [FA0706] 18:1(9Z)-acp [Oleoyl-(acyl-carrier-protein)] [chloroplast] + [GL0201] DG(16:2(7Z,10Z)/16:3(7Z,10Z,13Z)) [chloroplastMembrane] => holo-[acyl-carrier-protein] [chloroplast] + [GL0301] TG(16:2(7Z,10Z)_16:3(7Z,10Z,13Z)_18:1(9Z)) [plastoglobuli]
   Genes: ATBur_0_3G35840

5. phytyl ester synthase (PES_pg102_EXP_1), EC 2.3.1.-
   [FA0706] 18:1(9Z)-acp [Oleoyl-(acyl-carrier-protein)] [chloroplast] + [GL0201] DG(18:1(9Z)/16:0), prokaryotic [chloroplastMembrane] => holo-[acyl-carrier-protein] [chloroplast] + [GL0301] TG(18:1(9Z)/16:0/18:1(9Z)) [plastoglobuli]
   Genes: ATBur_0_1G49650

6. phytyl ester synthase (PES_pg102_EXP_2), EC 2.3.1.-
   [FA0706] 18:1(9Z)-acp [Oleoyl-(acyl-carrier-protein)] [chloroplast] + [GL0201] DG(18:1(9Z)/16:0), prokaryotic [chloroplastMembrane] => holo-[acyl-carrier-protein] [chloroplast] + [GL0301] TG(18:1(9Z)/16:0/18:1(9Z)) [plastoglobuli]
   Genes: ATBur_0_3G35840

7. phytyl ester synthase (PES_pg103_EXP_1), EC 2.3.1.-
   [FA0706] 18:1(9Z)-acp [Oleoyl-(acyl-carrier-protein)] [chloroplast] + [GL0201] DG(18:1(9Z)/16:1(7Z)), prokaryotic [chloroplastMembrane] => holo-[acyl-carrier-protein] [chloroplast] + [GL0301] TG(18:1(9Z)/16:1(7Z)/18:1(9Z)) [plastoglobuli]
   Genes: ATBur_0_1G49650

8. phytyl ester synthase (PES_pg103_EXP_2), EC 2.3.1.-
   [FA0706] 18:1(9Z)-acp [Oleoyl-(acyl-carrier-protein)] [chloroplast] + [GL0201] DG(18:1(9Z)/16:1(7Z)), prokaryotic [chloroplastMembrane] => holo-[acyl-carrier-protein] [chloroplast] + [GL0301] TG(18:1(9Z)/16:1(7Z)/18:1(9Z)) [plastoglobuli]
   Genes: ATBur_0_3G35840

9. phytyl ester synthase (PES_pg104_EXP_1), EC 2.3.1.-
   [FA0706] 18:1(9Z)-acp [Oleoyl-(acyl-carrier-protein)] [chloroplast] + [GL0201] DG(16:0/18:3(9Z,12Z,15Z)), eukaryotic [chloroplastMembrane] => holo-[acyl-carrier-protein] [chloroplast] + [GL0301] TG(16:0_18:1(9Z)_18:3(9Z,12Z,15Z)) [plastoglobuli]
   Genes: ATBur_0_1G49650

10. phytyl ester synthase (PES_pg104_EXP_2), EC 2.3.1.-
   [FA0706] 18:1(9Z)-acp [Oleoyl-(acyl-carrier-protein)] [chloroplast] + [GL0201] DG(16:0/18:3(9Z,12Z,15Z)), eukaryotic [chloroplastMembrane] => holo-[acyl-carrier-protein] [chloroplast] + [GL0301] TG(16:0_18:1(9Z)_18:3(9Z,12Z,15Z)) [plastoglobuli]
   Genes: ATBur_0_3G35840

11. phytyl ester synthase (PES_pg105_EXP_1), EC 2.3.1.-
   [FA0706] 18:1(9Z)-acp [Oleoyl-(acyl-carrier-protein)] [chloroplast] + [GL0201] DG(18:1(9Z)/16:2(7Z,10Z)), prokaryotic [chloroplastMembrane] => holo-[acyl-carrier-protein] [chloroplast] + [GL0301] TG(18:1(9Z)/16:2(7Z,10Z)/18:1(9Z)) [plastoglobuli]
   Genes: ATBur_0_1G49650

12. phytyl ester synthase (PES_pg105_EXP_2), EC 2.3.1.-
   [FA0706] 18:1(9Z)-acp [Oleoyl-(acyl-carrier-protein)] [chloroplast] + [GL0201] DG(18:1(9Z)/16:2(7Z,10Z)), prokaryotic [chloroplastMembrane] => holo-[acyl-carrier-protein] [chloroplast] + [GL0301] TG(18:1(9Z)/16:2(7Z,10Z)/18:1(9Z)) [plastoglobuli]
   Genes: ATBur_0_3G35840

13. phytyl ester synthase (PES_pg106_EXP_1), EC 2.3.1.-
   [FA0706] 18:1(9Z)-acp [Oleoyl-(acyl-carrier-protein)] [chloroplast] + [GL0201] DG(18:2(9Z,12Z)/16:1(7Z)), prokaryotic [chloroplastMembrane] => holo-[acyl-carrier-protein] [chloroplast] + [GL0301] TG(16:1(7Z)_18:1(9Z)_18:2(9Z,12Z)) [plastoglobuli]
   Genes: ATBur_0_1G49650

14. phytyl ester synthase (PES_pg106_EXP_2), EC 2.3.1.-
   [FA0706] 18:1(9Z)-acp [Oleoyl-(acyl-carrier-protein)] [chloroplast] + [GL0201] DG(18:2(9Z,12Z)/16:1(7Z)), prokaryotic [chloroplastMembrane] => holo-[acyl-carrier-protein] [chloroplast] + [GL0301] TG(16:1(7Z)_18:1(9Z)_18:2(9Z,12Z)) [plastoglobuli]
   Genes: ATBur_0_3G35840

15. phytyl ester synthase (PES_pg107_EXP_1), EC 2.3.1.-
   [FA0706] 18:1(9Z)-acp [Oleoyl-(acyl-carrier-protein)] [chloroplast] + [GL0201] DG(18:2(9Z,12Z)/16:2(7Z,10Z)), prokaryotic [chloroplastMembrane] => holo-[acyl-carrier-protein] [chloroplast] + [GL0301] TG(16:2(7Z,10Z)_18:1(9Z)_18:2(9Z,12Z)) [plastoglobuli]
   Genes: ATBur_0_1G49650

16. phytyl ester synthase (PES_pg107_EXP_2), EC 2.3.1.-
   [FA0706] 18:1(9Z)-acp [Oleoyl-(acyl-carrier-protein)] [chloroplast] + [GL0201] DG(18:2(9Z,12Z)/16:2(7Z,10Z)), prokaryotic [chloroplastMembrane] => holo-[acyl-carrier-protein] [chloroplast] + [GL0301] TG(16:2(7Z,10Z)_18:1(9Z)_18:2(9Z,12Z)) [plastoglobuli]
   Genes: ATBur_0_3G35840

17. phytyl ester synthase (PES_pg108_EXP_1), EC 2.3.1.-
   [FA0706] 18:1(9Z)-acp [Oleoyl-(acyl-carrier-protein)] [chloroplast] + [GL0201] DG(18:2(9Z,12Z)/16:3(7Z,10Z,13Z)), prokaryotic [chloroplastMembrane] => holo-[acyl-carrier-protein] [chloroplast] + [GL0301] TG(16:3(7Z,10Z,13Z)_18:1(9Z)_18:2(9Z,12Z)) [plastoglobuli]
   Genes: ATBur_0_1G49650

18. phytyl ester synthase (PES_pg108_EXP_2), EC 2.3.1.-
   [FA0706] 18:1(9Z)-acp [Oleoyl-(acyl-carrier-protein)] [chloroplast] + [GL0201] DG(18:2(9Z,12Z)/16:3(7Z,10Z,13Z)), prokaryotic [chloroplastMembrane] => holo-[acyl-carrier-protein] [chloroplast] + [GL0301] TG(16:3(7Z,10Z,13Z)_18:1(9Z)_18:2(9Z,12Z)) [plastoglobuli]
   Genes: ATBur_0_3G35840

19. phytyl ester synthase (PES_pg109_EXP_1), EC 2.3.1.-
   [FA0706] 18:1(9Z)-acp [Oleoyl-(acyl-carrier-protein)] [chloroplast] + [GL0201] DG(18:3(9Z,12Z,15Z)/16:2(7Z,10Z)), prokaryotic [chloroplastMembrane] => holo-[acyl-carrier-protein] [chloroplast] + [GL0301] TG(16:2(7Z,10Z)_18:1(9Z)_18:3(9Z,12Z,15Z)) [plastoglobuli]
   Genes: ATBur_0_1G49650

20. phytyl ester synthase (PES_pg109_EXP_2), EC 2.3.1.-
   [FA0706] 18:1(9Z)-acp [Oleoyl-(acyl-carrier-protein)] [chloroplast] + [GL0201] DG(18:3(9Z,12Z,15Z)/16:2(7Z,10Z)), prokaryotic [chloroplastMembrane] => holo-[acyl-carrier-protein] [chloroplast] + [GL0301] TG(16:2(7Z,10Z)_18:1(9Z)_18:3(9Z,12Z,15Z)) [plastoglobuli]
   Genes: ATBur_0_3G35840

21. phytyl ester synthase (PES_pg10_EXP_1), EC 2.3.1.-
   [FA0706] 16:0-acp [Hexadecanoyl-[acyl-carrier-protein]] [chloroplast] + [GL0201] DG(18:1(9Z)/16:2(7Z,10Z)), prokaryotic [chloroplastMembrane] => holo-[acyl-carrier-protein] [chloroplast] + [GL0301] TG(16:0_16:2(7Z,10Z)_18:1(9Z)) [plastoglobuli]
   Genes: ATBur_0_1G49650

22. phytyl ester synthase (PES_pg10_EXP_2), EC 2.3.1.-
   [FA0706] 16:0-acp [Hexadecanoyl-[acyl-carrier-protein]] [chloroplast] + [GL0201] DG(18:1(9Z)/16:2(7Z,10Z)), prokaryotic [chloroplastMembrane] => holo-[acyl-carrier-protein] [chloroplast] + [GL0301] TG(16:0_16:2(7Z,10Z)_18:1(9Z)) [plastoglobuli]
   Genes: ATBur_0_3G35840

23. phytyl ester synthase (PES_pg110_EXP_1), EC 2.3.1.-
   [FA0706] 18:1(9Z)-acp [Oleoyl-(acyl-carrier-protein)] [chloroplast] + [GL0201] DG(18:3(9Z,12Z,15Z)/16:3(7Z,10Z,13Z)), prokaryotic [chloroplastMembrane] => holo-[acyl-carrier-protein] [chloroplast] + [GL0301] TG(18:3(9Z,12Z,15Z)/16:3(7Z,10Z,13Z)/18:1(9Z)) [plastoglobuli]
   Genes: ATBur_0_1G49650

24. phytyl ester synthase (PES_pg110_EXP_2), EC 2.3.1.-
   [FA0706] 18:1(9Z)-acp [Oleoyl-(acyl-carrier-protein)] [chloroplast] + [GL0201] DG(18:3(9Z,12Z,15Z)/16:3(7Z,10Z,13Z)), prokaryotic [chloroplastMembrane] => holo-[acyl-carrier-protein] [chloroplast] + [GL0301] TG(18:3(9Z,12Z,15Z)/16:3(7Z,10Z,13Z)/18:1(9Z)) [plastoglobuli]
   Genes: ATBur_0_3G35840

25. phytyl ester synthase (PES_pg111_EXP_1), EC 2.3.1.-
   [FA0706] 18:1(9Z)-acp [Oleoyl-(acyl-carrier-protein)] [chloroplast] + [GL0201] DG(18:1(9Z)_18:2(9Z,12Z)) [chloroplastMembrane] => holo-[acyl-carrier-protein] [chloroplast] + [GL0301] TG(18:1(9Z)/18:2(9Z,12Z)/18:1(9Z)) [plastoglobuli]
   Genes: ATBur_0_1G49650

26. phytyl ester synthase (PES_pg111_EXP_2), EC 2.3.1.-
   [FA0706] 18:1(9Z)-acp [Oleoyl-(acyl-carrier-protein)] [chloroplast] + [GL0201] DG(18:1(9Z)_18:2(9Z,12Z)) [chloroplastMembrane] => holo-[acyl-carrier-protein] [chloroplast] + [GL0301] TG(18:1(9Z)/18:2(9Z,12Z)/18:1(9Z)) [plastoglobuli]
   Genes: ATBur_0_3G35840

27. phytyl ester synthase (PES_pg112_EXP_1), EC 2.3.1.-
   [FA0706] 18:1(9Z)-acp [Oleoyl-(acyl-carrier-protein)] [chloroplast] + [GL0201] DG(18:2(9Z,12Z)/18:2(9Z,12Z)) [chloroplastMembrane] => holo-[acyl-carrier-protein] [chloroplast] + [GL0301] TG(18:1(9Z)_18:2(9Z,12Z)_18:2(9Z,12Z)) [plastoglobuli]
   Genes: ATBur_0_1G49650

28. phytyl ester synthase (PES_pg112_EXP_2), EC 2.3.1.-
   [FA0706] 18:1(9Z)-acp [Oleoyl-(acyl-carrier-protein)] [chloroplast] + [GL0201] DG(18:2(9Z,12Z)/18:2(9Z,12Z)) [chloroplastMembrane] => holo-[acyl-carrier-protein] [chloroplast] + [GL0301] TG(18:1(9Z)_18:2(9Z,12Z)_18:2(9Z,12Z)) [plastoglobuli]
   Genes: ATBur_0_3G35840

29. phytyl ester synthase (PES_pg113_EXP_1), EC 2.3.1.-
   [FA0706] 18:1(9Z)-acp [Oleoyl-(acyl-carrier-protein)] [chloroplast] + [GL0201] DG(18:2(9Z,12Z)_18:3(9Z,12Z,15Z)) [chloroplastMembrane] => holo-[acyl-carrier-protein] [chloroplast] + [GL0301] TG(18:1(9Z)_18:2(9Z,12Z)_18:3(9Z,12Z,15Z)) [plastoglobuli]
   Genes: ATBur_0_1G49650

30. phytyl ester synthase (PES_pg113_EXP_2), EC 2.3.1.-
   [FA0706] 18:1(9Z)-acp [Oleoyl-(acyl-carrier-protein)] [chloroplast] + [GL0201] DG(18:2(9Z,12Z)_18:3(9Z,12Z,15Z)) [chloroplastMembrane] => holo-[acyl-carrier-protein] [chloroplast] + [GL0301] TG(18:1(9Z)_18:2(9Z,12Z)_18:3(9Z,12Z,15Z)) [plastoglobuli]
   Genes: ATBur_0_3G35840

31. phytyl ester synthase (PES_pg114_EXP_1), EC 2.3.1.-
   [FA0706] 18:1(9Z)-acp [Oleoyl-(acyl-carrier-protein)] [chloroplast] + [GL0201] DG(18:3(9Z,12Z,15Z)/18:3(9Z,12Z,15Z)) [chloroplastMembrane] => holo-[acyl-carrier-protein] [chloroplast] + [GL0301] TG(18:3(9Z,12Z,15Z)/18:3(9Z,12Z,15Z)/18:1(9Z)) [plastoglobuli]
   Genes: ATBur_0_1G49650

32. phytyl ester synthase (PES_pg114_EXP_2), EC 2.3.1.-
   [FA0706] 18:1(9Z)-acp [Oleoyl-(acyl-carrier-protein)] [chloroplast] + [GL0201] DG(18:3(9Z,12Z,15Z)/18:3(9Z,12Z,15Z)) [chloroplastMembrane] => holo-[acyl-carrier-protein] [chloroplast] + [GL0301] TG(18:3(9Z,12Z,15Z)/18:3(9Z,12Z,15Z)/18:1(9Z)) [plastoglobuli]
   Genes: ATBur_0_3G35840

33. phytyl ester synthase (PES_pg115_EXP_1), EC 2.3.1.-
   [FA0705] CoA 18:2(9Z,12Z) [Linoleoyl-CoA] [chloroplastMembrane] + [GL0201] DG(16:0/16:0) [chloroplastMembrane] => Coenzyme A [chloroplast] + [GL0301] TG(16:0/16:0/18:2(9Z,12Z)) [plastoglobuli]
   Genes: ATBur_0_1G49650

34. phytyl ester synthase (PES_pg115_EXP_2), EC 2.3.1.-
   [FA0705] CoA 18:2(9Z,12Z) [Linoleoyl-CoA] [chloroplastMembrane] + [GL0201] DG(16:0/16:0) [chloroplastMembrane] => Coenzyme A [chloroplast] + [GL0301] TG(16:0/16:0/18:2(9Z,12Z)) [plastoglobuli]
   Genes: ATBur_0_3G35840

35. phytyl ester synthase (PES_pg116_EXP_1), EC 2.3.1.-
   [FA0705] CoA 18:2(9Z,12Z) [Linoleoyl-CoA] [chloroplastMembrane] + [GL0201] DG(16:1(7Z)_16:0) [chloroplastMembrane] => Coenzyme A [chloroplast] + [GL0301] TG(16:0_16:1(7Z)_18:2(9Z,12Z)) [plastoglobuli]
   Genes: ATBur_0_1G49650

36. phytyl ester synthase (PES_pg116_EXP_2), EC 2.3.1.-
   [FA0705] CoA 18:2(9Z,12Z) [Linoleoyl-CoA] [chloroplastMembrane] + [GL0201] DG(16:1(7Z)_16:0) [chloroplastMembrane] => Coenzyme A [chloroplast] + [GL0301] TG(16:0_16:1(7Z)_18:2(9Z,12Z)) [plastoglobuli]
   Genes: ATBur_0_3G35840

37. phytyl ester synthase (PES_pg117_EXP_1), EC 2.3.1.-
   [FA0705] CoA 18:2(9Z,12Z) [Linoleoyl-CoA] [chloroplastMembrane] + [GL0201] DG(16:1(7Z)/16:1(7Z)) [chloroplastMembrane] => Coenzyme A [chloroplast] + [GL0301] TG(16:1(7Z)_16:1(7Z)_18:2(9Z,12Z)) [plastoglobuli]
   Genes: ATBur_0_1G49650

38. phytyl ester synthase (PES_pg117_EXP_2), EC 2.3.1.-
   [FA0705] CoA 18:2(9Z,12Z) [Linoleoyl-CoA] [chloroplastMembrane] + [GL0201] DG(16:1(7Z)/16:1(7Z)) [chloroplastMembrane] => Coenzyme A [chloroplast] + [GL0301] TG(16:1(7Z)_16:1(7Z)_18:2(9Z,12Z)) [plastoglobuli]
   Genes: ATBur_0_3G35840

39. phytyl ester synthase (PES_pg118_EXP_1), EC 2.3.1.-
   [FA0705] CoA 18:2(9Z,12Z) [Linoleoyl-CoA] [chloroplastMembrane] + [GL0201] DG(16:1(7Z)_16:2(7Z,10Z)) [chloroplastMembrane] => Coenzyme A [chloroplast] + [GL0301] TG(16:1(7Z)_16:2(7Z,10Z)_18:2(9Z,12Z)) [plastoglobuli]
   Genes: ATBur_0_1G49650

40. phytyl ester synthase (PES_pg118_EXP_2), EC 2.3.1.-
   [FA0705] CoA 18:2(9Z,12Z) [Linoleoyl-CoA] [chloroplastMembrane] + [GL0201] DG(16:1(7Z)_16:2(7Z,10Z)) [chloroplastMembrane] => Coenzyme A [chloroplast] + [GL0301] TG(16:1(7Z)_16:2(7Z,10Z)_18:2(9Z,12Z)) [plastoglobuli]
   Genes: ATBur_0_3G35840

41. phytyl ester synthase (PES_pg119_EXP_1), EC 2.3.1.-
   [FA0705] CoA 18:2(9Z,12Z) [Linoleoyl-CoA] [chloroplastMembrane] + [GL0201] DG(16:2(7Z,10Z)/16:2(7Z,10Z)) [chloroplastMembrane] => Coenzyme A [chloroplast] + [GL0301] TG(16:2(7Z,10Z)_16:2(7Z,10Z)_18:2(9Z,12Z)) [plastoglobuli]
   Genes: ATBur_0_1G49650

42. phytyl ester synthase (PES_pg119_EXP_2), EC 2.3.1.-
   [FA0705] CoA 18:2(9Z,12Z) [Linoleoyl-CoA] [chloroplastMembrane] + [GL0201] DG(16:2(7Z,10Z)/16:2(7Z,10Z)) [chloroplastMembrane] => Coenzyme A [chloroplast] + [GL0301] TG(16:2(7Z,10Z)_16:2(7Z,10Z)_18:2(9Z,12Z)) [plastoglobuli]
   Genes: ATBur_0_3G35840

43. phytyl ester synthase (PES_pg11_EXP_1), EC 2.3.1.-
   [FA0706] 16:0-acp [Hexadecanoyl-[acyl-carrier-protein]] [chloroplast] + [GL0201] DG(18:2(9Z,12Z)/16:1(7Z)), prokaryotic [chloroplastMembrane] => holo-[acyl-carrier-protein] [chloroplast] + [GL0301] TG(16:0_16:1(7Z)_18:2(9Z,12Z)) [plastoglobuli]
   Genes: ATBur_0_1G49650

44. phytyl ester synthase (PES_pg11_EXP_2), EC 2.3.1.-
   [FA0706] 16:0-acp [Hexadecanoyl-[acyl-carrier-protein]] [chloroplast] + [GL0201] DG(18:2(9Z,12Z)/16:1(7Z)), prokaryotic [chloroplastMembrane] => holo-[acyl-carrier-protein] [chloroplast] + [GL0301] TG(16:0_16:1(7Z)_18:2(9Z,12Z)) [plastoglobuli]
   Genes: ATBur_0_3G35840

45. phytyl ester synthase (PES_pg120_EXP_1), EC 2.3.1.-
   [FA0705] CoA 18:2(9Z,12Z) [Linoleoyl-CoA] [chloroplastMembrane] + [GL0201] DG(16:2(7Z,10Z)/16:3(7Z,10Z,13Z)) [chloroplastMembrane] => Coenzyme A [chloroplast] + [GL0301] TG(16:2(7Z,10Z)_16:3(7Z,10Z,13Z)_18:2(9Z,12Z)) [plastoglobuli]
   Genes: ATBur_0_1G49650

46. phytyl ester synthase (PES_pg120_EXP_2), EC 2.3.1.-
   [FA0705] CoA 18:2(9Z,12Z) [Linoleoyl-CoA] [chloroplastMembrane] + [GL0201] DG(16:2(7Z,10Z)/16:3(7Z,10Z,13Z)) [chloroplastMembrane] => Coenzyme A [chloroplast] + [GL0301] TG(16:2(7Z,10Z)_16:3(7Z,10Z,13Z)_18:2(9Z,12Z)) [plastoglobuli]
   Genes: ATBur_0_3G35840

47. phytyl ester synthase (PES_pg121_EXP_1), EC 2.3.1.-
   [FA0705] CoA 18:2(9Z,12Z) [Linoleoyl-CoA] [chloroplastMembrane] + [GL0201] DG(18:1(9Z)/16:0), prokaryotic [chloroplastMembrane] => Coenzyme A [chloroplast] + [GL0301] TG(16:0_18:1(9Z)_18:2(9Z,12Z)) [plastoglobuli]
   Genes: ATBur_0_1G49650

48. phytyl ester synthase (PES_pg121_EXP_2), EC 2.3.1.-
   [FA0705] CoA 18:2(9Z,12Z) [Linoleoyl-CoA] [chloroplastMembrane] + [GL0201] DG(18:1(9Z)/16:0), prokaryotic [chloroplastMembrane] => Coenzyme A [chloroplast] + [GL0301] TG(16:0_18:1(9Z)_18:2(9Z,12Z)) [plastoglobuli]
   Genes: ATBur_0_3G35840

49. phytyl ester synthase (PES_pg122_EXP_1), EC 2.3.1.-
   [FA0705] CoA 18:2(9Z,12Z) [Linoleoyl-CoA] [chloroplastMembrane] + [GL0201] DG(18:1(9Z)/16:1(7Z)), prokaryotic [chloroplastMembrane] => Coenzyme A [chloroplast] + [GL0301] TG(16:1(7Z)_18:1(9Z)_18:2(9Z,12Z)) [plastoglobuli]
   Genes: ATBur_0_1G49650

50. phytyl ester synthase (PES_pg122_EXP_2), EC 2.3.1.-
   [FA0705] CoA 18:2(9Z,12Z) [Linoleoyl-CoA] [chloroplastMembrane] + [GL0201] DG(18:1(9Z)/16:1(7Z)), prokaryotic [chloroplastMembrane] => Coenzyme A [chloroplast] + [GL0301] TG(16:1(7Z)_18:1(9Z)_18:2(9Z,12Z)) [plastoglobuli]
   Genes: ATBur_0_3G35840

51. phytyl ester synthase (PES_pg123_EXP_1), EC 2.3.1.-
   [FA0705] CoA 18:2(9Z,12Z) [Linoleoyl-CoA] [chloroplastMembrane] + [GL0201] DG(16:0/18:3(9Z,12Z,15Z)), eukaryotic [chloroplastMembrane] => Coenzyme A [chloroplast] + [GL0301] TG(16:0_18:2(9Z,12Z)_18:3(9Z,12Z,15Z)) [plastoglobuli]
   Genes: ATBur_0_1G49650

52. phytyl ester synthase (PES_pg123_EXP_2), EC 2.3.1.-
   [FA0705] CoA 18:2(9Z,12Z) [Linoleoyl-CoA] [chloroplastMembrane] + [GL0201] DG(16:0/18:3(9Z,12Z,15Z)), eukaryotic [chloroplastMembrane] => Coenzyme A [chloroplast] + [GL0301] TG(16:0_18:2(9Z,12Z)_18:3(9Z,12Z,15Z)) [plastoglobuli]
   Genes: ATBur_0_3G35840

53. phytyl ester synthase (PES_pg124_EXP_1), EC 2.3.1.-
   [FA0705] CoA 18:2(9Z,12Z) [Linoleoyl-CoA] [chloroplastMembrane] + [GL0201] DG(18:1(9Z)/16:2(7Z,10Z)), prokaryotic [chloroplastMembrane] => Coenzyme A [chloroplast] + [GL0301] TG(16:2(7Z,10Z)_18:1(9Z)_18:2(9Z,12Z)) [plastoglobuli]
   Genes: ATBur_0_1G49650

54. phytyl ester synthase (PES_pg124_EXP_2), EC 2.3.1.-
   [FA0705] CoA 18:2(9Z,12Z) [Linoleoyl-CoA] [chloroplastMembrane] + [GL0201] DG(18:1(9Z)/16:2(7Z,10Z)), prokaryotic [chloroplastMembrane] => Coenzyme A [chloroplast] + [GL0301] TG(16:2(7Z,10Z)_18:1(9Z)_18:2(9Z,12Z)) [plastoglobuli]
   Genes: ATBur_0_3G35840

55. phytyl ester synthase (PES_pg125_EXP_1), EC 2.3.1.-
   [FA0705] CoA 18:2(9Z,12Z) [Linoleoyl-CoA] [chloroplastMembrane] + [GL0201] DG(18:2(9Z,12Z)/16:1(7Z)), prokaryotic [chloroplastMembrane] => Coenzyme A [chloroplast] + [GL0301] TG(16:1(7Z)_18:2(9Z,12Z)_18:2(9Z,12Z)) [plastoglobuli]
   Genes: ATBur_0_1G49650

56. phytyl ester synthase (PES_pg125_EXP_2), EC 2.3.1.-
   [FA0705] CoA 18:2(9Z,12Z) [Linoleoyl-CoA] [chloroplastMembrane] + [GL0201] DG(18:2(9Z,12Z)/16:1(7Z)), prokaryotic [chloroplastMembrane] => Coenzyme A [chloroplast] + [GL0301] TG(16:1(7Z)_18:2(9Z,12Z)_18:2(9Z,12Z)) [plastoglobuli]
   Genes: ATBur_0_3G35840

57. phytyl ester synthase (PES_pg126_EXP_1), EC 2.3.1.-
   [FA0705] CoA 18:2(9Z,12Z) [Linoleoyl-CoA] [chloroplastMembrane] + [GL0201] DG(18:2(9Z,12Z)/16:2(7Z,10Z)), prokaryotic [chloroplastMembrane] => Coenzyme A [chloroplast] + [GL0301] TG(16:2(7Z,10Z)_18:2(9Z,12Z)_18:2(9Z,12Z)) [plastoglobuli]
   Genes: ATBur_0_1G49650

58. phytyl ester synthase (PES_pg126_EXP_2), EC 2.3.1.-
   [FA0705] CoA 18:2(9Z,12Z) [Linoleoyl-CoA] [chloroplastMembrane] + [GL0201] DG(18:2(9Z,12Z)/16:2(7Z,10Z)), prokaryotic [chloroplastMembrane] => Coenzyme A [chloroplast] + [GL0301] TG(16:2(7Z,10Z)_18:2(9Z,12Z)_18:2(9Z,12Z)) [plastoglobuli]
   Genes: ATBur_0_3G35840

59. phytyl ester synthase (PES_pg127_EXP_1), EC 2.3.1.-
   [FA0705] CoA 18:2(9Z,12Z) [Linoleoyl-CoA] [chloroplastMembrane] + [GL0201] DG(18:2(9Z,12Z)/16:3(7Z,10Z,13Z)), prokaryotic [chloroplastMembrane] => Coenzyme A [chloroplast] + [GL0301] TG(16:3(7Z,10Z,13Z)_18:2(9Z,12Z)_18:2(9Z,12Z)) [plastoglobuli]
   Genes: ATBur_0_1G49650

60. phytyl ester synthase (PES_pg127_EXP_2), EC 2.3.1.-
   [FA0705] CoA 18:2(9Z,12Z) [Linoleoyl-CoA] [chloroplastMembrane] + [GL0201] DG(18:2(9Z,12Z)/16:3(7Z,10Z,13Z)), prokaryotic [chloroplastMembrane] => Coenzyme A [chloroplast] + [GL0301] TG(16:3(7Z,10Z,13Z)_18:2(9Z,12Z)_18:2(9Z,12Z)) [plastoglobuli]
   Genes: ATBur_0_3G35840

61. phytyl ester synthase (PES_pg128_EXP_1), EC 2.3.1.-
   [FA0705] CoA 18:2(9Z,12Z) [Linoleoyl-CoA] [chloroplastMembrane] + [GL0201] DG(18:3(9Z,12Z,15Z)/16:2(7Z,10Z)), prokaryotic [chloroplastMembrane] => Coenzyme A [chloroplast] + [GL0301] TG(16:2(7Z,10Z)_18:2(9Z,12Z)_18:3(9Z,12Z,15Z)) [plastoglobuli]
   Genes: ATBur_0_1G49650

62. phytyl ester synthase (PES_pg128_EXP_2), EC 2.3.1.-
   [FA0705] CoA 18:2(9Z,12Z) [Linoleoyl-CoA] [chloroplastMembrane] + [GL0201] DG(18:3(9Z,12Z,15Z)/16:2(7Z,10Z)), prokaryotic [chloroplastMembrane] => Coenzyme A [chloroplast] + [GL0301] TG(16:2(7Z,10Z)_18:2(9Z,12Z)_18:3(9Z,12Z,15Z)) [plastoglobuli]
   Genes: ATBur_0_3G35840

63. phytyl ester synthase (PES_pg129_EXP_1), EC 2.3.1.-
   [FA0705] CoA 18:2(9Z,12Z) [Linoleoyl-CoA] [chloroplastMembrane] + [GL0201] DG(18:3(9Z,12Z,15Z)/16:3(7Z,10Z,13Z)), prokaryotic [chloroplastMembrane] => Coenzyme A [chloroplast] + [GL0301] TG(16:3(7Z,10Z,13Z)_18:2(9Z,12Z)_18:3(9Z,12Z,15Z)) [plastoglobuli]
   Genes: ATBur_0_1G49650

64. phytyl ester synthase (PES_pg129_EXP_2), EC 2.3.1.-
   [FA0705] CoA 18:2(9Z,12Z) [Linoleoyl-CoA] [chloroplastMembrane] + [GL0201] DG(18:3(9Z,12Z,15Z)/16:3(7Z,10Z,13Z)), prokaryotic [chloroplastMembrane] => Coenzyme A [chloroplast] + [GL0301] TG(16:3(7Z,10Z,13Z)_18:2(9Z,12Z)_18:3(9Z,12Z,15Z)) [plastoglobuli]
   Genes: ATBur_0_3G35840

65. phytyl ester synthase (PES_pg12_EXP_1), EC 2.3.1.-
   [FA0706] 16:0-acp [Hexadecanoyl-[acyl-carrier-protein]] [chloroplast] + [GL0201] DG(18:2(9Z,12Z)/16:2(7Z,10Z)), prokaryotic [chloroplastMembrane] => holo-[acyl-carrier-protein] [chloroplast] + [GL0301] TG(18:2(9Z,12Z)/16:2(7Z,10Z)/16:0) [plastoglobuli]
   Genes: ATBur_0_1G49650

66. phytyl ester synthase (PES_pg12_EXP_2), EC 2.3.1.-
   [FA0706] 16:0-acp [Hexadecanoyl-[acyl-carrier-protein]] [chloroplast] + [GL0201] DG(18:2(9Z,12Z)/16:2(7Z,10Z)), prokaryotic [chloroplastMembrane] => holo-[acyl-carrier-protein] [chloroplast] + [GL0301] TG(18:2(9Z,12Z)/16:2(7Z,10Z)/16:0) [plastoglobuli]
   Genes: ATBur_0_3G35840

67. phytyl ester synthase (PES_pg130_EXP_1), EC 2.3.1.-
   [FA0705] CoA 18:2(9Z,12Z) [Linoleoyl-CoA] [chloroplastMembrane] + [GL0201] DG(18:1(9Z)_18:2(9Z,12Z)) [chloroplastMembrane] => Coenzyme A [chloroplast] + [GL0301] TG(18:1(9Z)_18:2(9Z,12Z)_18:2(9Z,12Z)) [plastoglobuli]
   Genes: ATBur_0_1G49650

68. phytyl ester synthase (PES_pg130_EXP_2), EC 2.3.1.-
   [FA0705] CoA 18:2(9Z,12Z) [Linoleoyl-CoA] [chloroplastMembrane] + [GL0201] DG(18:1(9Z)_18:2(9Z,12Z)) [chloroplastMembrane] => Coenzyme A [chloroplast] + [GL0301] TG(18:1(9Z)_18:2(9Z,12Z)_18:2(9Z,12Z)) [plastoglobuli]
   Genes: ATBur_0_3G35840

69. phytyl ester synthase (PES_pg131_EXP_1), EC 2.3.1.-
   [FA0705] CoA 18:2(9Z,12Z) [Linoleoyl-CoA] [chloroplastMembrane] + [GL0201] DG(18:2(9Z,12Z)/18:2(9Z,12Z)) [chloroplastMembrane] => Coenzyme A [chloroplast] + [GL0301] TG(18:2(9Z,12Z)/18:2(9Z,12Z)/18:2(9Z,12Z)) [plastoglobuli]
   Genes: ATBur_0_1G49650

70. phytyl ester synthase (PES_pg131_EXP_2), EC 2.3.1.-
   [FA0705] CoA 18:2(9Z,12Z) [Linoleoyl-CoA] [chloroplastMembrane] + [GL0201] DG(18:2(9Z,12Z)/18:2(9Z,12Z)) [chloroplastMembrane] => Coenzyme A [chloroplast] + [GL0301] TG(18:2(9Z,12Z)/18:2(9Z,12Z)/18:2(9Z,12Z)) [plastoglobuli]
   Genes: ATBur_0_3G35840

71. phytyl ester synthase (PES_pg132_EXP_1), EC 2.3.1.-
   [FA0705] CoA 18:2(9Z,12Z) [Linoleoyl-CoA] [chloroplastMembrane] + [GL0201] DG(18:2(9Z,12Z)_18:3(9Z,12Z,15Z)) [chloroplastMembrane] => Coenzyme A [chloroplast] + [GL0301] TG(18:2(9Z,12Z)_18:2(9Z,12Z)_18:3(9Z,12Z,15Z)) [plastoglobuli]
   Genes: ATBur_0_1G49650

72. phytyl ester synthase (PES_pg132_EXP_2), EC 2.3.1.-
   [FA0705] CoA 18:2(9Z,12Z) [Linoleoyl-CoA] [chloroplastMembrane] + [GL0201] DG(18:2(9Z,12Z)_18:3(9Z,12Z,15Z)) [chloroplastMembrane] => Coenzyme A [chloroplast] + [GL0301] TG(18:2(9Z,12Z)_18:2(9Z,12Z)_18:3(9Z,12Z,15Z)) [plastoglobuli]
   Genes: ATBur_0_3G35840

73. phytyl ester synthase (PES_pg133_EXP_1), EC 2.3.1.-
   [FA0705] CoA 18:2(9Z,12Z) [Linoleoyl-CoA] [chloroplastMembrane] + [GL0201] DG(18:3(9Z,12Z,15Z)/18:3(9Z,12Z,15Z)) [chloroplastMembrane] => Coenzyme A [chloroplast] + [GL0301] TG(18:2(9Z,12Z)_18:3(9Z,12Z,15Z)_18:3(9Z,12Z,15Z)) [plastoglobuli]
   Genes: ATBur_0_1G49650

74. phytyl ester synthase (PES_pg133_EXP_2), EC 2.3.1.-
   [FA0705] CoA 18:2(9Z,12Z) [Linoleoyl-CoA] [chloroplastMembrane] + [GL0201] DG(18:3(9Z,12Z,15Z)/18:3(9Z,12Z,15Z)) [chloroplastMembrane] => Coenzyme A [chloroplast] + [GL0301] TG(18:2(9Z,12Z)_18:3(9Z,12Z,15Z)_18:3(9Z,12Z,15Z)) [plastoglobuli]
   Genes: ATBur_0_3G35840

75. phytyl ester synthase (PES_pg134_EXP_1), EC 2.3.1.-
   [FA0705] CoA 18:3(9Z,12Z,15Z) [Linolenoyl-CoA] [chloroplastMembrane] + [GL0201] DG(16:0/16:0) [chloroplastMembrane] => Coenzyme A [chloroplast] + [GL0301] TG(16:0_16:0_18:3(9Z,12Z,15Z)) [plastoglobuli]
   Genes: ATBur_0_1G49650

76. phytyl ester synthase (PES_pg134_EXP_2), EC 2.3.1.-
   [FA0705] CoA 18:3(9Z,12Z,15Z) [Linolenoyl-CoA] [chloroplastMembrane] + [GL0201] DG(16:0/16:0) [chloroplastMembrane] => Coenzyme A [chloroplast] + [GL0301] TG(16:0_16:0_18:3(9Z,12Z,15Z)) [plastoglobuli]
   Genes: ATBur_0_3G35840

77. phytyl ester synthase (PES_pg135_EXP_1), EC 2.3.1.-
   [FA0705] CoA 18:3(9Z,12Z,15Z) [Linolenoyl-CoA] [chloroplastMembrane] + [GL0201] DG(16:1(7Z)_16:0) [chloroplastMembrane] => Coenzyme A [chloroplast] + [GL0301] TG(16:0_16:1(7Z)_18:3(9Z,12Z,15Z)) [plastoglobuli]
   Genes: ATBur_0_1G49650

78. phytyl ester synthase (PES_pg135_EXP_2), EC 2.3.1.-
   [FA0705] CoA 18:3(9Z,12Z,15Z) [Linolenoyl-CoA] [chloroplastMembrane] + [GL0201] DG(16:1(7Z)_16:0) [chloroplastMembrane] => Coenzyme A [chloroplast] + [GL0301] TG(16:0_16:1(7Z)_18:3(9Z,12Z,15Z)) [plastoglobuli]
   Genes: ATBur_0_3G35840

79. phytyl ester synthase (PES_pg136_EXP_1), EC 2.3.1.-
   [FA0705] CoA 18:3(9Z,12Z,15Z) [Linolenoyl-CoA] [chloroplastMembrane] + [GL0201] DG(16:1(7Z)/16:1(7Z)) [chloroplastMembrane] => Coenzyme A [chloroplast] + [GL0301] TG(16:1(7Z)/16:1(7Z)/18:3(9Z,12Z,15Z)) [plastoglobuli]
   Genes: ATBur_0_1G49650

80. phytyl ester synthase (PES_pg136_EXP_2), EC 2.3.1.-
   [FA0705] CoA 18:3(9Z,12Z,15Z) [Linolenoyl-CoA] [chloroplastMembrane] + [GL0201] DG(16:1(7Z)/16:1(7Z)) [chloroplastMembrane] => Coenzyme A [chloroplast] + [GL0301] TG(16:1(7Z)/16:1(7Z)/18:3(9Z,12Z,15Z)) [plastoglobuli]
   Genes: ATBur_0_3G35840

81. phytyl ester synthase (PES_pg137_EXP_1), EC 2.3.1.-
   [FA0705] CoA 18:3(9Z,12Z,15Z) [Linolenoyl-CoA] [chloroplastMembrane] + [GL0201] DG(16:1(7Z)_16:2(7Z,10Z)) [chloroplastMembrane] => Coenzyme A [chloroplast] + [GL0301] TG(16:1(7Z)_16:2(7Z,10Z)_18:3(9Z,12Z,15Z)) [plastoglobuli]
   Genes: ATBur_0_1G49650

82. phytyl ester synthase (PES_pg137_EXP_2), EC 2.3.1.-
   [FA0705] CoA 18:3(9Z,12Z,15Z) [Linolenoyl-CoA] [chloroplastMembrane] + [GL0201] DG(16:1(7Z)_16:2(7Z,10Z)) [chloroplastMembrane] => Coenzyme A [chloroplast] + [GL0301] TG(16:1(7Z)_16:2(7Z,10Z)_18:3(9Z,12Z,15Z)) [plastoglobuli]
   Genes: ATBur_0_3G35840

83. phytyl ester synthase (PES_pg138_EXP_1), EC 2.3.1.-
   [FA0705] CoA 18:3(9Z,12Z,15Z) [Linolenoyl-CoA] [chloroplastMembrane] + [GL0201] DG(16:2(7Z,10Z)/16:2(7Z,10Z)) [chloroplastMembrane] => Coenzyme A [chloroplast] + [GL0301] TG(16:2(7Z,10Z)_16:2(7Z,10Z)_18:3(9Z,12Z,15Z)) [plastoglobuli]
   Genes: ATBur_0_1G49650

84. phytyl ester synthase (PES_pg138_EXP_2), EC 2.3.1.-
   [FA0705] CoA 18:3(9Z,12Z,15Z) [Linolenoyl-CoA] [chloroplastMembrane] + [GL0201] DG(16:2(7Z,10Z)/16:2(7Z,10Z)) [chloroplastMembrane] => Coenzyme A [chloroplast] + [GL0301] TG(16:2(7Z,10Z)_16:2(7Z,10Z)_18:3(9Z,12Z,15Z)) [plastoglobuli]
   Genes: ATBur_0_3G35840

85. phytyl ester synthase (PES_pg139_EXP_1), EC 2.3.1.-
   [FA0705] CoA 18:3(9Z,12Z,15Z) [Linolenoyl-CoA] [chloroplastMembrane] + [GL0201] DG(16:2(7Z,10Z)/16:3(7Z,10Z,13Z)) [chloroplastMembrane] => Coenzyme A [chloroplast] + [GL0301] TG(16:2(7Z,10Z)_16:3(7Z,10Z,13Z)_18:3(9Z,12Z,15Z)) [plastoglobuli]
   Genes: ATBur_0_1G49650

86. phytyl ester synthase (PES_pg139_EXP_2), EC 2.3.1.-
   [FA0705] CoA 18:3(9Z,12Z,15Z) [Linolenoyl-CoA] [chloroplastMembrane] + [GL0201] DG(16:2(7Z,10Z)/16:3(7Z,10Z,13Z)) [chloroplastMembrane] => Coenzyme A [chloroplast] + [GL0301] TG(16:2(7Z,10Z)_16:3(7Z,10Z,13Z)_18:3(9Z,12Z,15Z)) [plastoglobuli]
   Genes: ATBur_0_3G35840

87. phytyl ester synthase (PES_pg13_EXP_1), EC 2.3.1.-
   [FA0706] 16:0-acp [Hexadecanoyl-[acyl-carrier-protein]] [chloroplast] + [GL0201] DG(18:2(9Z,12Z)/16:3(7Z,10Z,13Z)), prokaryotic [chloroplastMembrane] => holo-[acyl-carrier-protein] [chloroplast] + [GL0301] TG(18:2(9Z,12Z)/16:3(7Z,10Z,13Z)/16:0) [plastoglobuli]
   Genes: ATBur_0_1G49650

88. phytyl ester synthase (PES_pg13_EXP_2), EC 2.3.1.-
   [FA0706] 16:0-acp [Hexadecanoyl-[acyl-carrier-protein]] [chloroplast] + [GL0201] DG(18:2(9Z,12Z)/16:3(7Z,10Z,13Z)), prokaryotic [chloroplastMembrane] => holo-[acyl-carrier-protein] [chloroplast] + [GL0301] TG(18:2(9Z,12Z)/16:3(7Z,10Z,13Z)/16:0) [plastoglobuli]
   Genes: ATBur_0_3G35840

89. phytyl ester synthase (PES_pg140_EXP_1), EC 2.3.1.-
   [FA0705] CoA 18:3(9Z,12Z,15Z) [Linolenoyl-CoA] [chloroplastMembrane] + [GL0201] DG(18:1(9Z)/16:0), prokaryotic [chloroplastMembrane] => Coenzyme A [chloroplast] + [GL0301] TG(16:0_18:1(9Z)_18:3(9Z,12Z,15Z)) [plastoglobuli]
   Genes: ATBur_0_1G49650

90. phytyl ester synthase (PES_pg140_EXP_2), EC 2.3.1.-
   [FA0705] CoA 18:3(9Z,12Z,15Z) [Linolenoyl-CoA] [chloroplastMembrane] + [GL0201] DG(18:1(9Z)/16:0), prokaryotic [chloroplastMembrane] => Coenzyme A [chloroplast] + [GL0301] TG(16:0_18:1(9Z)_18:3(9Z,12Z,15Z)) [plastoglobuli]
   Genes: ATBur_0_3G35840

91. phytyl ester synthase (PES_pg141_EXP_1), EC 2.3.1.-
   [FA0705] CoA 18:3(9Z,12Z,15Z) [Linolenoyl-CoA] [chloroplastMembrane] + [GL0201] DG(18:1(9Z)/16:1(7Z)), prokaryotic [chloroplastMembrane] => Coenzyme A [chloroplast] + [GL0301] TG(18:1(9Z)/16:1(7Z)/18:3(9Z,12Z,15Z)) [plastoglobuli]
   Genes: ATBur_0_1G49650

92. phytyl ester synthase (PES_pg141_EXP_2), EC 2.3.1.-
   [FA0705] CoA 18:3(9Z,12Z,15Z) [Linolenoyl-CoA] [chloroplastMembrane] + [GL0201] DG(18:1(9Z)/16:1(7Z)), prokaryotic [chloroplastMembrane] => Coenzyme A [chloroplast] + [GL0301] TG(18:1(9Z)/16:1(7Z)/18:3(9Z,12Z,15Z)) [plastoglobuli]
   Genes: ATBur_0_3G35840

93. phytyl ester synthase (PES_pg142_EXP_1), EC 2.3.1.-
   [FA0705] CoA 18:3(9Z,12Z,15Z) [Linolenoyl-CoA] [chloroplastMembrane] + [GL0201] DG(16:0/18:3(9Z,12Z,15Z)), eukaryotic [chloroplastMembrane] => Coenzyme A [chloroplast] + [GL0301] TG(16:0_18:3(9Z,12Z,15Z)_18:3(9Z,12Z,15Z)) [plastoglobuli]
   Genes: ATBur_0_1G49650

94. phytyl ester synthase (PES_pg142_EXP_2), EC 2.3.1.-
   [FA0705] CoA 18:3(9Z,12Z,15Z) [Linolenoyl-CoA] [chloroplastMembrane] + [GL0201] DG(16:0/18:3(9Z,12Z,15Z)), eukaryotic [chloroplastMembrane] => Coenzyme A [chloroplast] + [GL0301] TG(16:0_18:3(9Z,12Z,15Z)_18:3(9Z,12Z,15Z)) [plastoglobuli]
   Genes: ATBur_0_3G35840

95. phytyl ester synthase (PES_pg143_EXP_1), EC 2.3.1.-
   [FA0705] CoA 18:3(9Z,12Z,15Z) [Linolenoyl-CoA] [chloroplastMembrane] + [GL0201] DG(18:1(9Z)/16:2(7Z,10Z)), prokaryotic [chloroplastMembrane] => Coenzyme A [chloroplast] + [GL0301] TG(16:2(7Z,10Z)_18:1(9Z)_18:3(9Z,12Z,15Z)) [plastoglobuli]
   Genes: ATBur_0_1G49650

96. phytyl ester synthase (PES_pg143_EXP_2), EC 2.3.1.-
   [FA0705] CoA 18:3(9Z,12Z,15Z) [Linolenoyl-CoA] [chloroplastMembrane] + [GL0201] DG(18:1(9Z)/16:2(7Z,10Z)), prokaryotic [chloroplastMembrane] => Coenzyme A [chloroplast] + [GL0301] TG(16:2(7Z,10Z)_18:1(9Z)_18:3(9Z,12Z,15Z)) [plastoglobuli]
   Genes: ATBur_0_3G35840

97. phytyl ester synthase (PES_pg144_EXP_1), EC 2.3.1.-
   [FA0705] CoA 18:3(9Z,12Z,15Z) [Linolenoyl-CoA] [chloroplastMembrane] + [GL0201] DG(18:2(9Z,12Z)/16:1(7Z)), prokaryotic [chloroplastMembrane] => Coenzyme A [chloroplast] + [GL0301] TG(16:1(7Z)_18:2(9Z,12Z)_18:3(9Z,12Z,15Z)) [plastoglobuli]
   Genes: ATBur_0_1G49650

98. phytyl ester synthase (PES_pg144_EXP_2), EC 2.3.1.-
   [FA0705] CoA 18:3(9Z,12Z,15Z) [Linolenoyl-CoA] [chloroplastMembrane] + [GL0201] DG(18:2(9Z,12Z)/16:1(7Z)), prokaryotic [chloroplastMembrane] => Coenzyme A [chloroplast] + [GL0301] TG(16:1(7Z)_18:2(9Z,12Z)_18:3(9Z,12Z,15Z)) [plastoglobuli]
   Genes: ATBur_0_3G35840

99. phytyl ester synthase (PES_pg145_EXP_1), EC 2.3.1.-
   [FA0705] CoA 18:3(9Z,12Z,15Z) [Linolenoyl-CoA] [chloroplastMembrane] + [GL0201] DG(18:2(9Z,12Z)/16:2(7Z,10Z)), prokaryotic [chloroplastMembrane] => Coenzyme A [chloroplast] + [GL0301] TG(16:2(7Z,10Z)_18:2(9Z,12Z)_18:3(9Z,12Z,15Z)) [plastoglobuli]
   Genes: ATBur_0_1G49650

100. phytyl ester synthase (PES_pg145_EXP_2), EC 2.3.1.-
   [FA0705] CoA 18:3(9Z,12Z,15Z) [Linolenoyl-CoA] [chloroplastMembrane] + [GL0201] DG(18:2(9Z,12Z)/16:2(7Z,10Z)), prokaryotic [chloroplastMembrane] => Coenzyme A [chloroplast] + [GL0301] TG(16:2(7Z,10Z)_18:2(9Z,12Z)_18:3(9Z,12Z,15Z)) [plastoglobuli]
   Genes: ATBur_0_3G35840

101. phytyl ester synthase (PES_pg146_EXP_1), EC 2.3.1.-
   [FA0705] CoA 18:3(9Z,12Z,15Z) [Linolenoyl-CoA] [chloroplastMembrane] + [GL0201] DG(18:2(9Z,12Z)/16:3(7Z,10Z,13Z)), prokaryotic [chloroplastMembrane] => Coenzyme A [chloroplast] + [GL0301] TG(16:3(7Z,10Z,13Z)_18:2(9Z,12Z)_18:3(9Z,12Z,15Z)) [plastoglobuli]
   Genes: ATBur_0_1G49650

102. phytyl ester synthase (PES_pg146_EXP_2), EC 2.3.1.-
   [FA0705] CoA 18:3(9Z,12Z,15Z) [Linolenoyl-CoA] [chloroplastMembrane] + [GL0201] DG(18:2(9Z,12Z)/16:3(7Z,10Z,13Z)), prokaryotic [chloroplastMembrane] => Coenzyme A [chloroplast] + [GL0301] TG(16:3(7Z,10Z,13Z)_18:2(9Z,12Z)_18:3(9Z,12Z,15Z)) [plastoglobuli]
   Genes: ATBur_0_3G35840

103. phytyl ester synthase (PES_pg147_EXP_1), EC 2.3.1.-
   [FA0705] CoA 18:3(9Z,12Z,15Z) [Linolenoyl-CoA] [chloroplastMembrane] + [GL0201] DG(18:3(9Z,12Z,15Z)/16:2(7Z,10Z)), prokaryotic [chloroplastMembrane] => Coenzyme A [chloroplast] + [GL0301] TG(16:2(7Z,10Z)_18:3(9Z,12Z,15Z)_18:3(9Z,12Z,15Z)) [plastoglobuli]
   Genes: ATBur_0_1G49650